One subsystem of filtered-Reactions.tbl (DriesClose/Validation-PaRMMoSaHN), a genome-scale metabolic model of an organism or community that the file does not name: 24 reactions and 1 gene.

1. 2,5-dioxopentanoate:NADP+ 5-oxidoreductase, EC 1.2.1.3, 1.1.1.70
   H2O + NADP + 2,5-Dioxopentanoate <=> 2 H+ + 2-Oxoglutarate + NADPH  (cytosol)
   Genes: MAHDIM_12250

2. Acetaldehyde:NAD+ oxidoreductase, EC 1.2.1.3, 1.1.1.70
   H2O + NAD + Acetaldehyde => 2 H+ + NADH + Acetate  (cytosol)
   Genes: MAHDIM_12250

3. 3-aminopropanal:NAD+ oxidoreductase, EC 1.2.1.3, 1.1.1.70
   2 H+ + NADH + beta-Alanine <=> H2O + NAD + 3-Aminopropanal  (cytosol)
   Genes: MAHDIM_12250

4. D-Glyceraldehyde:NAD+ oxidoreductase, EC 1.2.1.3, 1.1.1.70
   H2O + NAD + D-Glyceraldehyde => 2 H+ + NADH + Glycerate  (cytosol)
   Genes: MAHDIM_12250

5. 4-Aminobutyraldehyde:NAD+ oxidoreductase, EC 1.2.1.3, 1.1.1.70
   H2O + NADP + 4-Aminobutanal => 2 H+ + NADPH + GABA  (cytosol)
   Genes: MAHDIM_12250

6. 4-aminobutanal:NAD+ 1-oxidoreductase, EC 1.2.1.3, 1.1.1.70
   H2O + NAD + 4-Aminobutanal => 2 H+ + NADH + GABA  (cytosol)
   Genes: MAHDIM_12250

7. Indole-3-acetaldehyde:NAD+ oxidoreductase, EC 1.2.1.3, 1.1.1.70
   H2O + NAD + Indoleacetaldehyde <=> 2 H+ + NADH + Indoleacetate  (cytosol)
   Genes: MAHDIM_12250

8. 2-Propyn-1-al:NAD+ oxidoreductase, EC 1.2.1.3, 1.1.1.70
   H2O + NAD + 2-Propyn-1-al <=> 2 H+ + NADH + Propynoate  (cytosol)
   Genes: MAHDIM_12250

9. D-Glucuronolactone:NAD+ oxidoreductase, EC 1.2.1.3, 1.1.1.70
   2 H2O + NAD + Glucurone => 3 H+ + NADH + D-Glucarate  (cytosol)
   Genes: MAHDIM_12250

10. 4-Trimethylammoniobutanal:NAD+ 1-oxidoreductase, EC 1.2.1.3, 1.1.1.70
   H2O + NAD + 4-Trimethylammoniobutanal <=> 2 H+ + NADH + gamma-butyrobetaine  (cytosol)
   Genes: MAHDIM_12250

11. 3,4-Dihydroxyphenylacetaldehyde:NAD+ oxidoreductase, EC 1.2.1.3, 1.1.1.70
   H2O + NAD + Protocatechuatealdehyde <=> 2 H+ + NADH + Homoprotocatechuate  (cytosol)
   Genes: MAHDIM_12250

12. (S)-Methylmalonate semialdehyde:NAD+ oxidoreductase, EC 1.2.1.3, 1.1.1.70
   H2O + NAD + 3-Oxo-2-methylpropanoate <=> 2 H+ + NADH + Methylmalonate  (cytosol)
   Genes: MAHDIM_12250

13. Imidazole acetaldehyde:NAD+ oxidoreductase, EC 1.2.1.3, 1.1.1.70
   H2O + NAD + Imidazole acetaldehyde <=> 2 H+ + NADH + 4-Imidazoleacetate  (cytosol)
   Genes: MAHDIM_12250

14. 3alpha,7alpha-Dihydroxy-5beta-cholestan-26-al:NAD+ oxidoreductase, EC 1.2.1.3, 1.1.1.70
   H2O + NAD + 3alpha,7alpha-Dihydroxy-5beta-cholestan-26-al <=> 2 H+ + NADH + 3alpha,7alpha-Dihydroxy-5beta-cholestanate  (cytosol)
   Genes: MAHDIM_12250

15. 3,4-Dihydroxymandelaldehyde:NAD+ oxidoreductase, EC 1.2.1.3, 1.1.1.70
   H2O + NAD + 3,4-Dihydroxymandelaldehyde <=> 2 H+ + NADH + Dihydroxymandelic acid  (cytosol)
   Genes: MAHDIM_12250

16. 3-Methoxy-4-hydroxyphenylglycolaldehyde:NAD+ oxidoreductase, EC 1.2.1.3, 1.1.1.70
   H2O + NAD + 3-Methoxy-4-hydroxyphenylglycolaldehyde <=> 2 H+ + NADH + Vanillylmandelic acid  (cytosol)
   Genes: MAHDIM_12250

17. 5-Hydroxyindoleacetaldehyde:NAD+ oxidoreductase, EC 1.2.1.3, 1.1.1.70
   H2O + NAD + 5-Hydroxyindoleacetaldehyde <=> 2 H+ + NADH + 5-Hydroxyindoleacetate  (cytosol)
   Genes: MAHDIM_12250

18. N4-Acetylaminobutanal:NAD+ oxidoreductase, EC 1.2.1.3, 1.1.1.70
   H2O + NAD + N4-Acetylaminobutanal <=> 2 H+ + NADH + 4-Acetamidobutanoate  (cytosol)
   Genes: MAHDIM_12250

19. Chloroacetaldehyde:NAD+ oxidoreductase, EC 1.2.1.3, 1.1.1.70
   H2O + NAD + 2-Chloroethanal <=> 2 H+ + NADH + Chloroacetic acid  (cytosol)
   Genes: MAHDIM_12250

20. Aldehyde:NAD+ oxidoreductase, EC 1.2.1.3, 1.1.1.70
   H2O + NAD + Perillaldehyde <=> 2 H+ + NADH + Perillic acid  (cytosol)
   Genes: MAHDIM_12250

21. 1-octanal dehydrogenase (NAD+), EC 1.2.1.3, 1.1.1.70
   H2O + NAD + octanal <=> 2 H+ + NADH + octanoate  (cytosol)
   Genes: MAHDIM_12250

22. aldehyde dehydrogenase, putative / antiquitin, putative, EC 1.2.1.3, 1.1.1.70
   H2O + NADP + Acetaldehyde => 2 H+ + NADPH + Acetate  (cytosol)
   Genes: MAHDIM_12250

23. 3-Butyn-1-al:NAD+ oxidoreductase, EC 1.2.1.3, 1.1.1.70
   H2O + NAD + 3-Butyn-1-al <=> 2 H+ + NADH + 3-Butynoate  (cytosol)
   Genes: MAHDIM_12250

24. ALDEHYDE DEHYDROGENASE, EC 1.2.1.3, 1.1.1.70
   H2O + NAD + 2-Oxopropanal => 2 H+ + Pyruvate + NADH  (cytosol)
   Genes: MAHDIM_12250

Subsystem: fatty acid alpha-oxidation II